# Valine, leucine and isoleucine degradation - Klebsiella ornithinolytica B6
KEGG pathway ror00280
Organism: Klebsiella ornithinolytica B6 (Prokaryotes > Bacteria > Enterobacteria > Klebsiella)
The steps and any description are KEGG's general ones. This genome's genes are matched to them by orthology.
Class: Metabolism > Amino acid metabolism

Reactions
  L-Leucine <=> 4-Methyl-2-oxopentanoate. L-Leucine + 2-Oxoglutarate <=> 4-Methyl-2-oxopentanoate + L-Glutamate (R01090, EC 2.6.1.42). Catalysed by branched-chain amino acid aminotransferase: RORB6_18010.
  Enzyme N6-(dihydrolipoyl)lysine => Enzyme N6-(lipoyl)lysine. Enzyme N6-(dihydrolipoyl)lysine + NAD+ <=> Enzyme N6-(lipoyl)lysine + NADH + H+ (R07618, EC 1.8.1.4). Catalysed by dihydrolipoyl dehydrogenase: RORB6_14590.
  2-Methylbut-2-enoyl-CoA => (2S,3S)-3-Hydroxy-2-methylbutanoyl-CoA. (2S,3S)-3-Hydroxy-2-methylbutanoyl-CoA <=> 2-Methylbut-2-enoyl-CoA + H2O (R04204, EC 4.2.1.17). Catalysed by enoyl-CoA hydratase: RORB6_07520; 3-hydroxyacyl-CoA dehydrogenase / enoyl-CoA hydratase / 3-hydroxybutyryl-CoA epimerase: fadJ (RORB6_00865); 3-hydroxyacyl-CoA dehydrogenase / enoyl-CoA hydratase / 3-hydroxybutyryl-CoA epimerase / enoyl-CoA isomerase: fadB (RORB6_17680).
  (2S,3S)-3-Hydroxy-2-methylbutanoyl-CoA <=> 2-Methylacetoacetyl-CoA. (2S,3S)-3-Hydroxy-2-methylbutanoyl-CoA + NAD+ <=> 2-Methylacetoacetyl-CoA + NADH + H+ (R04203, EC 1.1.1.35). Catalysed by 3-hydroxyacyl-CoA dehydrogenase / enoyl-CoA hydratase / 3-hydroxybutyryl-CoA epimerase: fadJ; 3-hydroxyacyl-CoA dehydrogenase / enoyl-CoA hydratase / 3-hydroxybutyryl-CoA epimerase / enoyl-CoA isomerase: fadB.
  2-Methylacetoacetyl-CoA => Propanoyl-CoA + Acetyl-CoA. Propanoyl-CoA + Acetyl-CoA <=> CoA + 2-Methylacetoacetyl-CoA (R00927, EC 2.3.1.16). Catalysed by acetyl-CoA acyltransferase: fadI (RORB6_00860), fadA (RORB6_17685).
  Acetyl-CoA <=> Acetoacetyl-CoA. 2 Acetyl-CoA <=> CoA + Acetoacetyl-CoA (R00238, EC 2.3.1.16, 2.3.1.9). Catalysed by acetyl-CoA C-acetyltransferase: RORB6_04625, RORB6_23235; acetyl-CoA acyltransferase: fadI, fadA.
  2-Methylprop-2-enoyl-CoA => (S)-3-Hydroxyisobutyryl-CoA. 2-Methylprop-2-enoyl-CoA + H2O <=> (S)-3-Hydroxyisobutyryl-CoA (R04224, EC 4.2.1.17). Catalysed by enoyl-CoA hydratase: RORB6_07520; 3-hydroxyacyl-CoA dehydrogenase / enoyl-CoA hydratase / 3-hydroxybutyryl-CoA epimerase: fadJ; 3-hydroxyacyl-CoA dehydrogenase / enoyl-CoA hydratase / 3-hydroxybutyryl-CoA epimerase / enoyl-CoA isomerase: fadB.
  (S)-3-Hydroxyisobutyrate <=> (S)-Methylmalonate semialdehyde. (S)-3-Hydroxyisobutyrate + NAD+ <=> (S)-Methylmalonate semialdehyde + NADH + H+ (R05066, EC 1.1.1.31). Catalysed by 3-hydroxyisobutyrate dehydrogenase: RORB6_06300.
  (S)-Methylmalonate semialdehyde => Methylmalonate. (S)-Methylmalonate semialdehyde + NAD+ + H2O <=> Methylmalonate + NADH + H+ (R03869, EC 1.2.1.3). Catalysed by aldehyde dehydrogenase (NAD+): RORB6_01060.
  3-Methylcrotonyl-CoA <=> 3-Hydroxyisovaleryl-CoA. 3-Hydroxyisovaleryl-CoA <=> 3-Methylcrotonyl-CoA + H2O (R04137, EC 4.2.1.17). Catalysed by enoyl-CoA hydratase: RORB6_07520; 3-hydroxyacyl-CoA dehydrogenase / enoyl-CoA hydratase / 3-hydroxybutyryl-CoA epimerase: fadJ; 3-hydroxyacyl-CoA dehydrogenase / enoyl-CoA hydratase / 3-hydroxybutyryl-CoA epimerase / enoyl-CoA isomerase: fadB.
  Acetoacetate <=> Acetoacetyl-CoA. Succinyl-CoA + Acetoacetate <=> Succinate + Acetoacetyl-CoA (R00410, EC 2.8.3.5). Catalysed by 3-oxoacid CoA-transferase subunit A: RORB6_04635; 3-oxoacid CoA-transferase subunit B: RORB6_04630.
  L-Valine <=> 3-Methyl-2-oxobutanoic acid. L-Valine + 2-Oxoglutarate <=> 3-Methyl-2-oxobutanoic acid + L-Glutamate (R01214, EC 2.6.1.42). Catalysed by branched-chain amino acid aminotransferase: RORB6_18010.
  2-Methyl-3-oxopropanoate => Propanoyl-CoA. 2-Methyl-3-oxopropanoate + CoA + NAD+ <=> Propanoyl-CoA + CO2 + NADH + H+ (R00922, EC 1.2.1.27). Catalysed by malonate-semialdehyde dehydrogenase (acetylating) / methylmalonate-semialdehyde dehydrogenase: RORB6_16185.
  L-Isoleucine <=> (S)-3-Methyl-2-oxopentanoic acid. L-Isoleucine + 2-Oxoglutarate <=> (S)-3-Methyl-2-oxopentanoic acid + L-Glutamate (R02199, EC 2.6.1.42). Catalysed by branched-chain amino acid aminotransferase: RORB6_18010.
